One subsystem of 1496.17315.PATRIC.KEGGprot.bhi (csbl/cdifficile_diet_interactions), a genome-scale metabolic model of an organism or community that the file does not name: 8 reactions and 16 genes.
The model file names no subsystems; reactions are grouped by the subsystem or pathway that their identifiers have in BiGG, VMH, KEGG or MetaCyc, so a group may be only a fragment of its pathway.
Identifiers like cdf:CD630_27150 are KEGG genes, often of other species, which seem to stand in for this genome's matching genes.

1. GALU, EC 2.7.7.9
   UTP + Glucose-1-phosphate <-> UDP-glucose + PPi  (cytosol)
   Genes: cdf:CD630_27150 or cdf:CD630_34880

2. D-Altronate Hydro-Lyase (2-Dehydro-3-Deoxy-D-Gluconate-Forming), EC 4.2.1.7
   D-Altronate -> 2-keto-3-deoxygluconate + H2O  (cytosol)
   Genes: cdf:CD630_30030 or cdf:CD630_28710 or cdf:CD630_28720 or cdf:CD630_30020

3. L-ribulose-5-phosphate 4-epimerase, EC 5.1.3.4
   L-ribulose-5-phosphate <-> D-Xylulose5-phosphate  (cytosol)
   Genes: cdf:CD630_22780

4. Xylulokinase, EC 2.7.1.17
   ATP + D-Lyxulose <-> ADP + H+ + D-Xylulose5-phosphate  (cytosol)
   Genes: cdf:CD630_30650

5. 2,3-cis-polyol(DPN) dehydrogenase (C3-5), EC 1.1.1.9
   Xylitol + NAD <-> D-Lyxulose + NADH + H+  (cytosol)
   Genes: cdf:CD630_23240 or cdf:CD630_23230 or cdf:CD630_04900 or cdc:CD196_2134

6. D-xylose aldose-ketose-isomerase, EC 5.3.1.5
   alpha-D-Xylose <-> D-Lyxulose  (cytosol)
   Genes: cdf:CD630_30640

7. 2-Dehydro-3-Deoxy-D-Pentonate Glycolaldehyde-Lyase (Pyruvate-Forming), EC 4.1.2.28
   2-Dehydro-3-deoxy-D-xylonate <-> Pyruvate + Glycolaldehyde  (cytosol)
   Genes: cdf:CD630_30000 or lrs:PX52LOC_00995

8. 2,5-dioxopentanoate:NADP+ 5-oxidoreductase, EC 1.2.1.26, 1.2.1.3
   2,5-Dioxopentanoate + H2O + NADP <-> NADPH + 2-Oxoglutarate + 2 H+  (cytosol)
   Genes: cdc:CD196_2070

Subsystem: Pentose and glucuronate interconversions